AGORA2 Clostridium sp MSTE9: Citric acid cycle
Organism: Clostridium sp MSTE9
8 reactions and 9 genes.

- Citrate → Acetate + Oxaloacetate in the cytosol. Citrate Lyase (EC 4.1.3.6), encoded by (HMPREF1141_RS01705 or HMPREF1141_RS07445) or (HMPREF1141_RS01710 or HMPREF1141_RS07440) or (HMPREF1141_RS07450 or HMPREF1141_RS01700).
- FADH2 + Ubiquinone-8 ⇌ FAD + Ubiquinol-8 in the cytosol. succinate dehyrdogenase (EC 1.3.99.1), encoded by HMPREF1141_RS01390 and unknown gene.
- Fumarate + Menaquinol 8 → Menaquinone 8 + Succinate in the cytosol. fumarate reductase (EC 1.3.99.1), encoded by HMPREF1141_RS01390 or (unknown gene and HMPREF1141_RS01390).
- FAD + Succinate ⇌ FADH2 + Fumarate in the cytosol. succinate dehydrogenase (EC 1.3.5.2), encoded by unknown gene and HMPREF1141_RS01390 and unknown gene.
- 2-Demethylmenaquinol 8 + Fumarate → 2-Demethylmenaquinone 8 + Succinate in the cytosol. fumarate reductase (EC 1.3.99.1), encoded by HMPREF1141_RS01390 or (unknown gene and HMPREF1141_RS01390).
- Ubiquinone-8 + Succinate → Fumarate + Ubiquinol-8 in the cytosol. succinate dehydrogenase (irreversible) (EC 1.3.5.2), encoded by HMPREF1141_RS01390 or (unknown gene and HMPREF1141_RS01390).
- Fumarate + Ubiquinol-8 → Ubiquinone-8 + Succinate in the cytosol. fumarate reductase (EC 1.3.99.1), no gene assigned.
- Fumarate + H2O ⇌ L-malate in the cytosol. Fumarase (EC 4.2.1.2), encoded by HMPREF1141_RS07970 or HMPREF1141_RS15150.

Genes: HMPREF1141_RS01705, HMPREF1141_RS07445, HMPREF1141_RS01710, HMPREF1141_RS07440, HMPREF1141_RS07450, HMPREF1141_RS01700, HMPREF1141_RS01390, HMPREF1141_RS07970, HMPREF1141_RS15150